Cardiolipin Biosynthesis CL(18:0/22:5(4Z,7Z,10Z,13Z,16Z)/18:0/22:5(7Z,10Z,13Z,16Z,19Z)) (SMP0028288, PW029165)

Organism: Homo sapiens
Category: Metabolic

Description
Cardiolipin (CL) is an important component of the inner mitochondrial membrane where it constitutes about 20% of the total lipid composition. It is essential for the optimal function of numerous enzymes that are involved in mitochondrial energy metabolism. (Wikipedia) Cardiolipin biosynthesis occurs mainly in the mitochondria, but there also exists an alternative synthesis route for CDP-diacylglycerol that takes place in the endoplasmic reticulum. This second route may supplement this pathway. All membrane-localized enzymes are coloured dark green in the image. First, dihydroxyacetone phosphate (or glycerone phosphate) from glycolysis is used by the cytosolic enzyme glycerol-3-phosphate dehydrogenase [NAD(+)] to synthesize sn-glycerol 3-phosphate. Second, the mitochondrial outer membrane enzyme glycerol-3-phosphate acyltransferase esterifies an acyl-group to the sn-1 position of sn-glycerol 3-phosphate to form 1-acyl-sn-glycerol 3-phosphate (lysophosphatidic acid or LPA). Third, the enzyme 1-acyl-sn-glycerol-3-phosphate acyltransferase converts LPA into phosphatidic acid (PA or 1,2-diacyl-sn-glycerol 3-phosphate) by esterifying an acyl-group to the sn-2 position of the glycerol backbone. PA is then transferred to the inner mitochondrial membrane to continue cardiolipin synthesis. Fourth, magnesium-dependent phosphatidate cytidylyltransferase catalyzes the conversion of PA into CDP-diacylglycerol. Fifth, CDP-diacylglycerol--glycerol-3-phosphate 3-phosphatidyltransferase synthesizes phosphatidylglycerophosphate (PGP). Sixth, phosphatidylglycerophosphatase and protein-tyrosine phosphatase dephosphorylates PGP to form phosphatidylglycerol (PG). Last, cardiolipin synthase catalyzes the synthesis of cardiolipin by transferring a phosphatidyl group from a second CDP-diacylglycerol to PG. It requires a divalent metal cation cofactor.

Proteins
Phosphatidate cytidylyltransferase 2 (CDS2, O95674); Cardiolipin synthase (CRLS1, Q9UJA2); CDP-diacylglycerol--glycerol-3-phosphate 3-phosphatidyltransferase, mitochondrial (PGS1, Q32NB8); Glycerol-3-phosphate acyltransferase 1, mitochondrial (GPAM, Q9HCL2); Glycerol-3-phosphate dehydrogenase [NAD(+)], cytoplasmic (GPD1, P21695); Phosphatidylglycerophosphatase and protein-tyrosine phosphatase 1 (PTPMT1, Q8WUK0); 1-acyl-sn-glycerol-3-phosphate acyltransferase epsilon (AGPAT5, Q9NUQ2)

Metabolites
CDP-DG(18:0/22:5(4Z,7Z,10Z,13Z,16Z)); CDP-DG(18:0/22:5(7Z,10Z,13Z,16Z,19Z)); CL(18:0/22:5(4Z,7Z,10Z,13Z,16Z)/18:0/22:5(7Z,10Z,13Z,16Z,19Z)); Coenzyme A; Cytidine monophosphate; Cytidine triphosphate; Dihydroxyacetone phosphate; Glycerol 3-phosphate; Hydrogen Ion; LPA(18:0/0:0); NAD; NADH; Osbondoyl-CoA; PA(18:0/22:5(4Z,7Z,10Z,13Z,16Z)); PG(18:0/22:5(4Z,7Z,10Z,13Z,16Z)); PGP(18:0/22:5(4Z,7Z,10Z,13Z,16Z)); Phosphate; Pyrophosphate; Stearoyl-CoA; Water

Reactions
1. NADH + Dihydroxyacetone phosphate + Hydrogen Ion => NAD + Glycerol 3-phosphate; catalysed by Glycerol-3-phosphate dehydrogenase [NAD(+)], cytoplasmic (GPD1)
2. Stearoyl-CoA + Glycerol 3-phosphate => Coenzyme A + LPA(18:0/0:0); catalysed by Glycerol-3-phosphate acyltransferase 1, mitochondrial (GPAM)
3. Osbondoyl-CoA + LPA(18:0/0:0) => Coenzyme A + PA(18:0/22:5(4Z,7Z,10Z,13Z,16Z)); catalysed by 1-acyl-sn-glycerol-3-phosphate acyltransferase epsilon (AGPAT5)
4. Cytidine triphosphate + PA(18:0/22:5(4Z,7Z,10Z,13Z,16Z)) => CDP-DG(18:0/22:5(4Z,7Z,10Z,13Z,16Z)) + Pyrophosphate; catalysed by Phosphatidate cytidylyltransferase 2 (CDS2); EC 2.7.7.41
5. CDP-DG(18:0/22:5(4Z,7Z,10Z,13Z,16Z)) + Glycerol 3-phosphate => Cytidine monophosphate + PGP(18:0/22:5(4Z,7Z,10Z,13Z,16Z)); catalysed by CDP-diacylglycerol--glycerol-3-phosphate 3-phosphatidyltransferase, mitochondrial (PGS1); EC 2.7.8.5
6. Water + PGP(18:0/22:5(4Z,7Z,10Z,13Z,16Z)) => PG(18:0/22:5(4Z,7Z,10Z,13Z,16Z)) + Phosphate; catalysed by Phosphatidylglycerophosphatase and protein-tyrosine phosphatase 1 (PTPMT1)
7. CDP-DG(18:0/22:5(7Z,10Z,13Z,16Z,19Z)) + PG(18:0/22:5(4Z,7Z,10Z,13Z,16Z)) => Cytidine monophosphate + CL(18:0/22:5(4Z,7Z,10Z,13Z,16Z)/18:0/22:5(7Z,10Z,13Z,16Z,19Z)); catalysed by Cardiolipin synthase (CRLS1)

Linked pathways
Glycolysis via Dihydroxyacetone phosphate

References
PMID 16678169, PMID 21173190, PMID 22409430, PMID 18238778, PMID 16460752, PMID 24549054, PMID 7772607, PMID 14702039, PMID 17974005